Organism: Homo sapiens
Category: Metabolite Pathway / Metabolic

Description
A triglyceride (TG, triacylglycerol, TAG, or triacylglyceride) is an ester derived from glycerol and three fatty acids. Triglycerides are the main constituents of body fat in humans and other animals, as well as vegetable fat. They are also present in the blood to enable the bidirectional transference of adipose fat and blood glucose from the liver, and are a major component of human skin oils. (Wikipedia) De novo biosynthesis of triglycerides is also known as the phosphatidic acid pathway, and it is mainly associated with the liver and adipose tissue. All membrane-localized enzymes are coloured dark green in the image. First, dihydroxyacetone phosphate (or glycerone phosphate) from glycolysis is used by the cytosolic enzyme glycerol-3-phosphate dehydrogenase [NAD(+)] to synthesize sn-glycerol 3-phosphate. Second, the mitochondrial outer membrane enzyme glycerol-3-phosphate acyltransferase esterifies an acyl-group to the sn-1 position of sn-glycerol 3-phosphate to form 1-acyl-sn-glycerol 3-phosphate (lysophosphatidic acid or LPA). The next three steps are localized to the endoplasmic reticulum membrane. The enzyme 1-acyl-sn-glycerol-3-phosphate acyltransferase converts LPA into phosphatidic acid (1,2-diacyl-sn-glycerol 3-phosphate) by esterifying an acyl-group to the sn-2 position of the glycerol backbone. Next, magnesium-dependent phosphatidate phosphatase catalyzes the conversion of phosphatidic acid into diacylglycerol. Last, the enzyme diacylglycerol O-acyltransferase synthesizes triacylglycerol from diacylglycerol and a fatty acyl-CoA.

Reactions
1. NADH + Dihydroxyacetone phosphate + Hydrogen Ion => NAD + Glycerol 3-phosphate; catalyst: Glycerol-3-phosphate dehydrogenase [NAD(+)], cytoplasmic (GPD1)
2. Stearoyl-CoA + Glycerol 3-phosphate => Coenzyme A + LPA(18:0/0:0); catalyst: Glycerol-3-phosphate acyltransferase 1, mitochondrial (GPAM)
3. LPA(18:0/0:0) + Myristoleoyl-CoA => Coenzyme A + PA(18:0/14:1(9Z)); catalyst: 1-acyl-sn-glycerol-3-phosphate acyltransferase alpha (AGPAT1)
4. Water + PA(18:0/14:1(9Z)) => DG(18:0/14:1(9Z)/0:0) + Phosphate; catalyst: Phosphatidate phosphatase LPIN1 (LPIN1)
5. Eicosanoyl-CoA + DG(18:0/14:1(9Z)/0:0) => Coenzyme A + TG(18:0/14:1(9Z)/20:0); catalyst: Diacylglycerol O-acyltransferase 1 (DGAT1)

Linked pathways
Glycolysis via Dihydroxyacetone phosphate

Proteins
Glycerol-3-phosphate acyltransferase 1, mitochondrial (GPAM, Q9HCL2); Glycerol-3-phosphate dehydrogenase [NAD(+)], cytoplasmic (GPD1, P21695); 1-acyl-sn-glycerol-3-phosphate acyltransferase alpha (AGPAT1, Q99943); Diacylglycerol O-acyltransferase 1 (DGAT1, O75907); Phosphatidate phosphatase LPIN1 (LPIN1, Q14693)

Metabolites
Coenzyme A; DG(18:0/14:1(9Z)/0:0); Dihydroxyacetone phosphate; Eicosanoyl-CoA; Glycerol 3-phosphate; Hydrogen Ion; LPA(18:0/0:0); Myristoleoyl-CoA; NAD; NADH; PA(18:0/14:1(9Z)); Phosphate; Stearoyl-CoA; TG(18:0/14:1(9Z)/20:0); Water

References
PMID 18238778, PMID 21873652, PMID 16214399, PMID 8944226, PMID 24549054, PMID 7772607, PMID 14702039, PMID 17974005

Pathway: De Novo Triacylglycerol Biosynthesis TG(18:0/14:1(9Z)/20:0) (SMP0018396, PW019271)